AGORA2 Acinetobacter nosocomialis NIPH 2119: Pyrimidine catabolism
Organism: Acinetobacter nosocomialis NIPH 2119
8 reactions and 5 genes.

reaction | equation | compartment | EC | gene rule | PMID
DUTPDP: DUTP Diphosphatase | dUTP + H2O => dUMP + H+ + Diphosphate | cytosol | 3.6.1.-, 3.6.1.23, 3.6.1.9 | F984_RS13985 | -
NTD1: 5-Nucleotidase (dUMP) | dUMP + H2O => Deoxyuridine + phosphate | cytosol | 3.1.3.5, 3.1.3.89 | F984_RS09255 or (F984_RS09045 or F984_RS05375) | -
NTD3: 5-Nucleotidase (dCMP) | dCMP + H2O => Deoxycytidine + phosphate | cytosol | 3.1.3.5, 3.1.3.89 | F984_RS09255 | -
NTD4: 5-Nucleotidase (CMP) | CMP + H2O => Cytidine + phosphate | cytosol | 3.1.3.5, 3.1.3.91 | F984_RS09255 | -
PYNP1r: pyrimidine nucleoside phosphorylase cytosine | cytosine + alpha-D-Ribose 1-phosphate <=> Cytidine + phosphate | cytosol | 2.4.2.2 | - | -
NTD5: 5-Nucleotidase (dTMP) | dTMP + H2O => phosphate + Thymidine | cytosol | 3.1.3.35, 3.1.3.5, 3.1.3.89 | F984_RS09255 | -
UP4GH: P1,P4-Bis(5-nucleosyl)-tetraphosphate nucleotidohydrolase | H2O + P1,P4-Bis(5-uridyl) tetraphosphate; UppppU <=> 2 H+ + UMP + UTP | cytosol | 3.6.1.17 | F984_RS09755 | -
NTD2: 5-Nucleotidase (UMP) | H2O + UMP => phosphate + Uridine | cytosol | 3.1.3.5 | F984_RS09255 | -

Genes: F984_RS13985, F984_RS09255, F984_RS09045, F984_RS05375, F984_RS09755